One subsystem of bin_57_operams (gzampieri/coco_paper), a genome-scale metabolic model of an organism or community that the file does not name: 15 reactions and 12 genes.
The model file names no subsystems; reactions are grouped by the subsystem or pathway that their identifiers have in BiGG, VMH, KEGG or MetaCyc, so a group may be only a fragment of its pathway.

1. Acetolactate synthase, EC 2.2.1.6
   H+ + 2 Pyruvate → (S)-2-Acetolactate + CO2  (cytosol)
   Genes: bin_57_operams__1_18 or bin_57_operams__1_19 or bin_57_operams__2_77 or (bin_57_operams__1_18 and bin_57_operams__1_19) or (bin_57_operams__1_18 and bin_57_operams__2_77)

2. Ketol-acid reductoisomerase (2,3-dihydroxy-3-methylbutanoate), EC 1.1.1.86
   (R)-2,3-Dihydroxy-3-methylbutanoate + NADP+ ⇌ (S)-2-Acetolactate + H+ + NADPH  (cytosol)
   Genes: bin_57_operams__4_174

3. Dihydroxy-acid dehydratase (2,3-dihydroxy-3-methylbutanoate), EC 4.2.1.9
   (R)-2,3-Dihydroxy-3-methylbutanoate → 3-Methyl-2-oxobutanoate + H2O  (cytosol)
   Genes: bin_57_operams__10_99 or bin_57_operams__1_103

4. 2-isopropylmalate synthase, EC 2.3.3.13
   3-Methyl-2-oxobutanoate + Acetyl-CoA + H2O → 3-Carboxy-3-hydroxy-4-methylpentanoate + CoA + H+  (cytosol)
   Genes: bin_57_operams__13_45 or bin_57_operams__1_17

5. 2-isopropylmalate hydratase, EC 4.2.1.33
   2-Isopropylmaleate + H2O ⇌ 3-Carboxy-3-hydroxy-4-methylpentanoate  (cytosol)
   Genes: bin_57_operams__5_127 or (bin_57_operams__5_126 and bin_57_operams__5_127)

6. Valine transaminase, EC 2.6.1.6
   2-Oxoglutarate + L-Valine ⇌ 3-Methyl-2-oxobutanoate + L-Glutamate  (cytosol)
   Genes: bin_57_operams__22_16

7. Isoleucine transaminase, EC 2.6.1.42
   2-Oxoglutarate + L-Isoleucine ⇌ (S)-3-Methyl-2-oxopentanoate + L-Glutamate  (cytosol)
   Genes: bin_57_operams__22_16

8. Leucine transaminase, EC 2.6.1.67
   2-Oxoglutarate + L-Leucine ⇌ 4-Methyl-2-oxopentanoate + L-Glutamate  (cytosol)
   Genes: bin_57_operams__22_16

9. 3-isopropylmalate dehydrogenase, EC 1.1.1.85
   3-Carboxy-2-hydroxy-4-methylpentanoate + NAD+ → 3-Carboxy-4-methyl-2-oxopentanoate + H+ + NADH  (cytosol)
   Genes: bin_57_operams__5_128

10. 2-Oxo-4-methyl-3-carboxypentanoate decarboxylation, EC 1.1.1.85
   3-Carboxy-4-methyl-2-oxopentanoate + H+ → 4-Methyl-2-oxopentanoate + CO2  (cytosol)
   Genes: none (spontaneous)

11. 3-isopropylmalate dehydratase, EC 4.2.1.33
   3-Carboxy-2-hydroxy-4-methylpentanoate ⇌ 2-Isopropylmaleate + H2O  (cytosol)
   Genes: bin_57_operams__5_127 or (bin_57_operams__5_126 and bin_57_operams__5_127)

12. L-threonine deaminase, EC 4.3.1.19
   L-Threonine → 2-Oxobutanoate + Ammonium  (cytosol)

13. 2-aceto-2-hydroxybutanoate synthase, EC 2.2.1.6
   2-Oxobutanoate + H+ + Pyruvate → (S)-2-Aceto-2-hydroxybutanoate + CO2  (cytosol)
   Genes: bin_57_operams__1_18 or bin_57_operams__1_19 or bin_57_operams__2_77 or (bin_57_operams__1_18 and bin_57_operams__1_19) or (bin_57_operams__1_18 and bin_57_operams__2_77)

14. Ketol-acid reductoisomerase (2-Acetolactate), EC 1.1.1.86
   (S)-2-Aceto-2-hydroxybutanoate + H+ + NADPH ⇌ (R)-2,3-Dihydroxy-3-methylpentanoate + NADP+  (cytosol)
   Genes: bin_57_operams__4_174

15. Dihydroxy-acid dehydratase (2,3-dihydroxy-3-methylpentanoate), EC 4.2.1.9
   (R)-2,3-Dihydroxy-3-methylpentanoate → (S)-3-Methyl-2-oxopentanoate + H2O  (cytosol)
   Genes: bin_57_operams__10_99 or bin_57_operams__1_103

Subsystem: Valine, leucine, and isoleucine metabolism